Pathway: Fatty acid metabolism - Muscardinus avellanarius (hazel dormouse)
KEGG pathway mave01212
Organism: Muscardinus avellanarius (hazel dormouse)
Derived from the reference map by orthology, which does not show that the pathway is active here.
Only part of this genome's gene assignments is listed here.
Class: Pathway map

## Fatty acid biosynthesis, elongation (module M00083, complete in this genome)
1) Acetyl-[acyl-carrier protein] + Malonyl-[acyl-carrier protein] => Acetoacetyl-[acp]. Acetyl-[acyl-carrier protein] + Malonyl-[acyl-carrier protein] <=> Acetoacetyl-[acp] + CO2 + Acyl-carrier protein (R04355, EC 2.3.1.179, 2.3.1.85). Catalysed by fatty acid synthase, animal type: FASN (308274969); 3-oxoacyl-[acyl-carrier-protein] synthase II: OXSM (308276450).
2) Acetoacetyl-[acp] => (3R)-3-Hydroxybutanoyl-[acyl-carrier protein]. (3R)-3-Hydroxybutanoyl-[acyl-carrier protein] + NADP+ <=> Acetoacetyl-[acp] + NADPH + H+ (R04533, EC 2.3.1.85). Catalysed by fatty acid synthase, animal type: FASN.
3) (3R)-3-Hydroxybutanoyl-[acyl-carrier protein] => But-2-enoyl-[acyl-carrier protein]. (3R)-3-Hydroxybutanoyl-[acyl-carrier protein] <=> But-2-enoyl-[acyl-carrier protein] + H2O (R04428, EC 2.3.1.85). Catalysed by fatty acid synthase, animal type: FASN.
4) But-2-enoyl-[acyl-carrier protein] => Butyryl-[acp]. Butyryl-[acp] + NADP+ <=> But-2-enoyl-[acyl-carrier protein] + NADPH + H+ (R04430, EC 2.3.1.85). Catalysed by fatty acid synthase, animal type: FASN.
5) Butyryl-[acp] + Malonyl-[acyl-carrier protein] => 3-Oxohexanoyl-[acp]. Butyryl-[acp] + Malonyl-[acyl-carrier protein] <=> 3-Oxohexanoyl-[acp] + CO2 + Acyl-carrier protein (R04952, EC 2.3.1.179, 2.3.1.85). Catalysed by fatty acid synthase, animal type: FASN; 3-oxoacyl-[acyl-carrier-protein] synthase II: OXSM.
6) 3-Oxohexanoyl-[acp] => (3R)-3-Hydroxyhexanoyl-[acyl-carrier protein]. (3R)-3-Hydroxyhexanoyl-[acyl-carrier protein] + NADP+ <=> 3-Oxohexanoyl-[acp] + NADPH + H+ (R04953, EC 2.3.1.85). Catalysed by fatty acid synthase, animal type: FASN.
7) (3R)-3-Hydroxyhexanoyl-[acyl-carrier protein] => trans-Hex-2-enoyl-[acp]. (3R)-3-Hydroxyhexanoyl-[acyl-carrier protein] <=> trans-Hex-2-enoyl-[acp] + H2O (R04954, EC 2.3.1.85). Catalysed by fatty acid synthase, animal type: FASN.
8) trans-Hex-2-enoyl-[acp] => Hexanoyl-[acp]. Hexanoyl-[acp] + NADP+ <=> trans-Hex-2-enoyl-[acp] + NADPH + H+ (R04956, EC 2.3.1.85). Catalysed by fatty acid synthase, animal type: FASN.
9) Hexanoyl-[acp] + Malonyl-[acyl-carrier protein] => 3-Oxooctanoyl-[acp]. Hexanoyl-[acp] + Malonyl-[acyl-carrier protein] <=> 3-Oxooctanoyl-[acp] + CO2 + Acyl-carrier protein (R04957, EC 2.3.1.179, 2.3.1.85). Catalysed by fatty acid synthase, animal type: FASN; 3-oxoacyl-[acyl-carrier-protein] synthase II: OXSM.
10) 3-Oxooctanoyl-[acp] => (3R)-3-Hydroxyoctanoyl-[acyl-carrier protein]. (3R)-3-Hydroxyoctanoyl-[acyl-carrier protein] + NADP+ <=> 3-Oxooctanoyl-[acp] + NADPH + H+ (R04536, EC 2.3.1.85). Catalysed by fatty acid synthase, animal type: FASN.
11) (3R)-3-Hydroxyoctanoyl-[acyl-carrier protein] => trans-Oct-2-enoyl-[acp]. (3R)-3-Hydroxyoctanoyl-[acyl-carrier protein] <=> trans-Oct-2-enoyl-[acp] + H2O (R04537, EC 2.3.1.85). Catalysed by fatty acid synthase, animal type: FASN.
12) trans-Oct-2-enoyl-[acp] => Octanoyl-[acp]. Octanoyl-[acp] + NADP+ <=> trans-Oct-2-enoyl-[acp] + NADPH + H+ (R04959, EC 2.3.1.85). Catalysed by fatty acid synthase, animal type: FASN.
13) Octanoyl-[acp] + Malonyl-[acyl-carrier protein] => 3-Oxodecanoyl-[acp]. Octanoyl-[acp] + Malonyl-[acyl-carrier protein] <=> 3-Oxodecanoyl-[acp] + CO2 + Acyl-carrier protein (R04960, EC 2.3.1.179, 2.3.1.85). Catalysed by fatty acid synthase, animal type: FASN; 3-oxoacyl-[acyl-carrier-protein] synthase II: OXSM.
14) 3-Oxodecanoyl-[acp] => (3R)-3-Hydroxydecanoyl-[acyl-carrier protein]. (3R)-3-Hydroxydecanoyl-[acyl-carrier protein] + NADP+ <=> 3-Oxodecanoyl-[acp] + NADPH (R04534, EC 2.3.1.85). Catalysed by fatty acid synthase, animal type: FASN.
15) (3R)-3-Hydroxydecanoyl-[acyl-carrier protein] => trans-Dec-2-enoyl-[acp]. (3R)-3-Hydroxydecanoyl-[acyl-carrier protein] <=> trans-Dec-2-enoyl-[acp] + H2O (R04535, EC 2.3.1.85). Catalysed by fatty acid synthase, animal type: FASN.
16) trans-Dec-2-enoyl-[acp] => Decanoyl-[acp]. Decanoyl-[acp] + NADP+ <=> trans-Dec-2-enoyl-[acp] + NADPH + H+ (R04962, EC 2.3.1.85). Catalysed by fatty acid synthase, animal type: FASN.
17) Decanoyl-[acp] + Malonyl-[acyl-carrier protein] => 3-Oxododecanoyl-[acp]. Decanoyl-[acp] + Malonyl-[acyl-carrier protein] <=> 3-Oxododecanoyl-[acp] + CO2 + Acyl-carrier protein (R04963, EC 2.3.1.179, 2.3.1.85). Catalysed by fatty acid synthase, animal type: FASN; 3-oxoacyl-[acyl-carrier-protein] synthase II: OXSM.
18) 3-Oxododecanoyl-[acp] => (3R)-3-Hydroxydodecanoyl-[acyl-carrier protein]. (3R)-3-Hydroxydodecanoyl-[acyl-carrier protein] + NADP+ <=> 3-Oxododecanoyl-[acp] + NADPH + H+ (R04964, EC 2.3.1.85). Catalysed by fatty acid synthase, animal type: FASN.
19) (3R)-3-Hydroxydodecanoyl-[acyl-carrier protein] => trans-Dodec-2-enoyl-[acp]. (3R)-3-Hydroxydodecanoyl-[acyl-carrier protein] <=> trans-Dodec-2-enoyl-[acp] + H2O (R04965, EC 2.3.1.85). Catalysed by fatty acid synthase, animal type: FASN.
20) trans-Dodec-2-enoyl-[acp] => Dodecanoyl-[acyl-carrier protein]. Dodecanoyl-[acyl-carrier protein] + NADP+ <=> trans-Dodec-2-enoyl-[acp] + NADPH + H+ (R04725, EC 2.3.1.85). Catalysed by fatty acid synthase, animal type: FASN.
21) Dodecanoyl-[acyl-carrier protein] + Malonyl-[acyl-carrier protein] => 3-Oxotetradecanoyl-[acp]. Dodecanoyl-[acyl-carrier protein] + Malonyl-[acyl-carrier protein] <=> 3-Oxotetradecanoyl-[acp] + CO2 + Acyl-carrier protein (R04726, EC 2.3.1.179, 2.3.1.85). Catalysed by fatty acid synthase, animal type: FASN; 3-oxoacyl-[acyl-carrier-protein] synthase II: OXSM.
22) 3-Oxotetradecanoyl-[acp] => (3R)-3-Hydroxytetradecanoyl-[acyl-carrier protein]. (3R)-3-Hydroxytetradecanoyl-[acyl-carrier protein] + NADP+ <=> 3-Oxotetradecanoyl-[acp] + NADPH + H+ (R04566, EC 2.3.1.85). Catalysed by fatty acid synthase, animal type: FASN.
23) (3R)-3-Hydroxytetradecanoyl-[acyl-carrier protein] => trans-Tetradec-2-enoyl-[acp]. (3R)-3-Hydroxytetradecanoyl-[acyl-carrier protein] <=> trans-Tetradec-2-enoyl-[acp] + H2O (R04568, EC 2.3.1.85). Catalysed by fatty acid synthase, animal type: FASN.
24) trans-Tetradec-2-enoyl-[acp] => Tetradecanoyl-[acp]. Tetradecanoyl-[acp] + NADP+ <=> trans-Tetradec-2-enoyl-[acp] + NADPH + H+ (R04967, EC 2.3.1.85). Catalysed by fatty acid synthase, animal type: FASN.
25) Tetradecanoyl-[acp] + Malonyl-[acyl-carrier protein] => 3-Oxohexadecanoyl-[acp]. Tetradecanoyl-[acp] + Malonyl-[acyl-carrier protein] <=> 3-Oxohexadecanoyl-[acp] + CO2 + Acyl-carrier protein (R04968, EC 2.3.1.179, 2.3.1.85). Catalysed by fatty acid synthase, animal type: FASN; 3-oxoacyl-[acyl-carrier-protein] synthase II: OXSM.
26) 3-Oxohexadecanoyl-[acp] => (3R)-3-Hydroxypalmitoyl-[acyl-carrier protein]. (3R)-3-Hydroxypalmitoyl-[acyl-carrier protein] + NADP+ <=> 3-Oxohexadecanoyl-[acp] + NADPH + H+ (R04543, EC 2.3.1.85). Catalysed by fatty acid synthase, animal type: FASN.
27) (3R)-3-Hydroxypalmitoyl-[acyl-carrier protein] => trans-Hexadec-2-enoyl-[acp]. (3R)-3-Hydroxypalmitoyl-[acyl-carrier protein] <=> trans-Hexadec-2-enoyl-[acp] + H2O (R04544, EC 2.3.1.85). Catalysed by fatty acid synthase, animal type: FASN.
28) trans-Hexadec-2-enoyl-[acp] => Hexadecanoyl-[acp]. Hexadecanoyl-[acp] + NADP+ <=> trans-Hexadec-2-enoyl-[acp] + NADPH + H+ (R04970, EC 2.3.1.85). Catalysed by fatty acid synthase, animal type: FASN.

## beta-Oxidation (module M00087, complete in this genome)
1) Palmitoyl-CoA => trans-Hexadec-2-enoyl-CoA. Palmitoyl-CoA + FAD <=> trans-Hexadec-2-enoyl-CoA + FADH2 (R01279, EC 1.3.3.6, 1.3.8.7). Catalysed by acyl-CoA oxidase: ACOX3 (308264473), ACOX1 (308274896); acyl-CoA dehydrogenase: ACADM (308260841).
2) trans-Hexadec-2-enoyl-CoA <=> (S)-3-Hydroxyhexadecanoyl-CoA. (S)-3-Hydroxyhexadecanoyl-CoA <=> trans-Hexadec-2-enoyl-CoA + H2O (R04738, EC 4.2.1.17). Catalysed by enoyl-CoA hydratase: ECHS1 (308262698); enoyl-CoA hydratase / 3-hydroxyacyl-CoA dehydrogenase / 3,2-trans-enoyl-CoA isomerase: EHHADH (308263810); enoyl-CoA hydratase / long-chain 3-hydroxyacyl-CoA dehydrogenase: HADHA (308273820).
3) (S)-3-Hydroxyhexadecanoyl-CoA <=> 3-Oxopalmitoyl-CoA. (S)-3-Hydroxyhexadecanoyl-CoA + NAD+ <=> 3-Oxopalmitoyl-CoA + NADH + H+ (R04737, EC 1.1.1.211, 1.1.1.35). Catalysed by enoyl-CoA hydratase / 3-hydroxyacyl-CoA dehydrogenase / 3,2-trans-enoyl-CoA isomerase: EHHADH; enoyl-CoA hydratase / long-chain 3-hydroxyacyl-CoA dehydrogenase: HADHA.
4) 3-Oxopalmitoyl-CoA <=> Tetradecanoyl-CoA + Acetyl-CoA. Tetradecanoyl-CoA + Acetyl-CoA <=> CoA + 3-Oxopalmitoyl-CoA (R03991, EC 2.3.1.16). Catalysed by acetyl-CoA acyltransferase 2: ACAA2 (308276088).
5) Tetradecanoyl-CoA => trans-Tetradec-2-enoyl-CoA. Tetradecanoyl-CoA + FAD <=> trans-Tetradec-2-enoyl-CoA + FADH2 (R03990, EC 1.3.3.6, 1.3.8.7). Catalysed by acyl-CoA oxidase: ACOX3, ACOX1; acyl-CoA dehydrogenase: ACADM.
6) trans-Tetradec-2-enoyl-CoA <=> (S)-3-Hydroxytetradecanoyl-CoA. (S)-3-Hydroxytetradecanoyl-CoA <=> trans-Tetradec-2-enoyl-CoA + H2O (R04740, EC 4.2.1.17). Catalysed by enoyl-CoA hydratase: ECHS1; enoyl-CoA hydratase / 3-hydroxyacyl-CoA dehydrogenase / 3,2-trans-enoyl-CoA isomerase: EHHADH; enoyl-CoA hydratase / long-chain 3-hydroxyacyl-CoA dehydrogenase: HADHA.
7) (S)-3-Hydroxytetradecanoyl-CoA <=> 3-Oxotetradecanoyl-CoA. (S)-3-Hydroxytetradecanoyl-CoA + NAD+ <=> 3-Oxotetradecanoyl-CoA + NADH (R04739, EC 1.1.1.211, 1.1.1.35). Catalysed by enoyl-CoA hydratase / 3-hydroxyacyl-CoA dehydrogenase / 3,2-trans-enoyl-CoA isomerase: EHHADH; enoyl-CoA hydratase / long-chain 3-hydroxyacyl-CoA dehydrogenase: HADHA.
8) 3-Oxotetradecanoyl-CoA <=> Lauroyl-CoA + Acetyl-CoA. Lauroyl-CoA + Acetyl-CoA <=> CoA + 3-Oxotetradecanoyl-CoA (R03858, EC 2.3.1.16). Catalysed by acetyl-CoA acyltransferase 2: ACAA2.
9) Lauroyl-CoA => 2-trans-Dodecenoyl-CoA. Lauroyl-CoA + FAD <=> 2-trans-Dodecenoyl-CoA + FADH2 (R03857, EC 1.3.3.6, 1.3.8.7). Catalysed by acyl-CoA oxidase: ACOX3, ACOX1; acyl-CoA dehydrogenase: ACADM.
10) 2-trans-Dodecenoyl-CoA <=> (S)-3-Hydroxydodecanoyl-CoA. (S)-3-Hydroxydodecanoyl-CoA <=> 2-trans-Dodecenoyl-CoA + H2O (R04170, EC 4.2.1.17). Catalysed by enoyl-CoA hydratase: ECHS1; enoyl-CoA hydratase / 3-hydroxyacyl-CoA dehydrogenase / 3,2-trans-enoyl-CoA isomerase: EHHADH; enoyl-CoA hydratase / long-chain 3-hydroxyacyl-CoA dehydrogenase: HADHA.
11) (S)-3-Hydroxydodecanoyl-CoA <=> 3-Oxododecanoyl-CoA. (S)-3-Hydroxydodecanoyl-CoA + NAD+ <=> 3-Oxododecanoyl-CoA + NADH + H+ (R04741, EC 1.1.1.211, 1.1.1.35). Catalysed by enoyl-CoA hydratase / 3-hydroxyacyl-CoA dehydrogenase / 3,2-trans-enoyl-CoA isomerase: EHHADH; enoyl-CoA hydratase / long-chain 3-hydroxyacyl-CoA dehydrogenase: HADHA.
12) 3-Oxododecanoyl-CoA <=> Decanoyl-CoA + Acetyl-CoA. Decanoyl-CoA + Acetyl-CoA <=> CoA + 3-Oxododecanoyl-CoA (R04742, EC 2.3.1.16). Catalysed by acetyl-CoA acyltransferase 2: ACAA2.
13) Decanoyl-CoA => trans-Dec-2-enoyl-CoA. Decanoyl-CoA + FAD <=> trans-Dec-2-enoyl-CoA + FADH2 (R04754, EC 1.3.3.6, 1.3.8.7). Catalysed by acyl-CoA oxidase: ACOX3, ACOX1; acyl-CoA dehydrogenase: ACADM.
14) trans-Dec-2-enoyl-CoA <=> (S)-Hydroxydecanoyl-CoA. (S)-Hydroxydecanoyl-CoA <=> trans-Dec-2-enoyl-CoA + H2O (R04744, EC 4.2.1.17). Catalysed by enoyl-CoA hydratase: ECHS1; enoyl-CoA hydratase / 3-hydroxyacyl-CoA dehydrogenase / 3,2-trans-enoyl-CoA isomerase: EHHADH; enoyl-CoA hydratase / long-chain 3-hydroxyacyl-CoA dehydrogenase: HADHA.
15) (S)-Hydroxydecanoyl-CoA <=> 3-Oxodecanoyl-CoA. (S)-Hydroxydecanoyl-CoA + NAD+ <=> 3-Oxodecanoyl-CoA + NADH + H+ (R04743, EC 1.1.1.211, 1.1.1.35). Catalysed by enoyl-CoA hydratase / 3-hydroxyacyl-CoA dehydrogenase / 3,2-trans-enoyl-CoA isomerase: EHHADH; enoyl-CoA hydratase / long-chain 3-hydroxyacyl-CoA dehydrogenase: HADHA.
16) 3-Oxodecanoyl-CoA <=> Octanoyl-CoA + Acetyl-CoA. Octanoyl-CoA + Acetyl-CoA <=> CoA + 3-Oxodecanoyl-CoA (R03778, EC 2.3.1.16). Catalysed by acetyl-CoA acyltransferase 2: ACAA2.
17) Octanoyl-CoA => trans-Oct-2-enoyl-CoA. Octanoyl-CoA + FAD <=> trans-Oct-2-enoyl-CoA + FADH2 (R03777, EC 1.3.3.6, 1.3.8.7). Catalysed by acyl-CoA oxidase: ACOX3, ACOX1; acyl-CoA dehydrogenase: ACADM.
18) trans-Oct-2-enoyl-CoA <=> (S)-3-Hydroxyoctanoyl-CoA. (S)-3-Hydroxyoctanoyl-CoA <=> trans-Oct-2-enoyl-CoA + H2O (R04746, EC 4.2.1.17). Catalysed by enoyl-CoA hydratase: ECHS1; enoyl-CoA hydratase / 3-hydroxyacyl-CoA dehydrogenase / 3,2-trans-enoyl-CoA isomerase: EHHADH; enoyl-CoA hydratase / long-chain 3-hydroxyacyl-CoA dehydrogenase: HADHA.
19) (S)-3-Hydroxyoctanoyl-CoA <=> 3-Oxooctanoyl-CoA. (S)-3-Hydroxyoctanoyl-CoA + NAD+ <=> 3-Oxooctanoyl-CoA + NADH + H+ (R04745, EC 1.1.1.211, 1.1.1.35). Catalysed by enoyl-CoA hydratase / 3-hydroxyacyl-CoA dehydrogenase / 3,2-trans-enoyl-CoA isomerase: EHHADH; enoyl-CoA hydratase / long-chain 3-hydroxyacyl-CoA dehydrogenase: HADHA.
20) 3-Oxooctanoyl-CoA <=> Hexanoyl-CoA + Acetyl-CoA. Hexanoyl-CoA + Acetyl-CoA <=> CoA + 3-Oxooctanoyl-CoA (R04747, EC 2.3.1.16). Catalysed by acetyl-CoA acyltransferase 2: ACAA2.
21) Hexanoyl-CoA => trans-Hex-2-enoyl-CoA. Hexanoyl-CoA + FAD <=> trans-Hex-2-enoyl-CoA + FADH2 (R04751, EC 1.3.3.6, 1.3.8.7). Catalysed by acyl-CoA oxidase: ACOX3, ACOX1; acyl-CoA dehydrogenase: ACADM.
22) trans-Hex-2-enoyl-CoA <=> (S)-Hydroxyhexanoyl-CoA. (S)-Hydroxyhexanoyl-CoA <=> trans-Hex-2-enoyl-CoA + H2O (R04749, EC 4.2.1.17). Catalysed by enoyl-CoA hydratase: ECHS1; enoyl-CoA hydratase / 3-hydroxyacyl-CoA dehydrogenase / 3,2-trans-enoyl-CoA isomerase: EHHADH; enoyl-CoA hydratase / long-chain 3-hydroxyacyl-CoA dehydrogenase: HADHA.
23) (S)-Hydroxyhexanoyl-CoA <=> 3-Oxohexanoyl-CoA. (S)-Hydroxyhexanoyl-CoA + NAD+ <=> 3-Oxohexanoyl-CoA + NADH + H+ (R04748, EC 1.1.1.211, 1.1.1.35). Catalysed by enoyl-CoA hydratase / 3-hydroxyacyl-CoA dehydrogenase / 3,2-trans-enoyl-CoA isomerase: EHHADH; enoyl-CoA hydratase / long-chain 3-hydroxyacyl-CoA dehydrogenase: HADHA.
24) 3-Oxohexanoyl-CoA <=> Butanoyl-CoA + Acetyl-CoA. Acetyl-CoA + Butanoyl-CoA <=> CoA + 3-Oxohexanoyl-CoA (R01177, EC 2.3.1.16, 2.3.1.9). Catalysed by acetyl-CoA C-acetyltransferase: ACAT1 (308266589); acetyl-CoA acyltransferase 2: ACAA2.
25) Butanoyl-CoA <=> Crotonoyl-CoA. Butanoyl-CoA + FAD <=> FADH2 + Crotonoyl-CoA (R01175, EC 1.3.3.6, 1.3.8.7). Catalysed by acyl-CoA oxidase: ACOX3, ACOX1; acyl-CoA dehydrogenase: ACADM.
26) Crotonoyl-CoA <=> (S)-3-Hydroxybutanoyl-CoA. (S)-3-Hydroxybutanoyl-CoA <=> Crotonoyl-CoA + H2O (R03026, EC 4.2.1.17). Catalysed by enoyl-CoA hydratase: ECHS1; enoyl-CoA hydratase / 3-hydroxyacyl-CoA dehydrogenase / 3,2-trans-enoyl-CoA isomerase: EHHADH; enoyl-CoA hydratase / long-chain 3-hydroxyacyl-CoA dehydrogenase: HADHA.
27) (S)-3-Hydroxybutanoyl-CoA <=> Acetoacetyl-CoA. (S)-3-Hydroxybutanoyl-CoA + NAD+ <=> Acetoacetyl-CoA + NADH + H+ (R01975, EC 1.1.1.35). Catalysed by enoyl-CoA hydratase / 3-hydroxyacyl-CoA dehydrogenase / 3,2-trans-enoyl-CoA isomerase: EHHADH.
28) Acetoacetyl-CoA <=> Acetyl-CoA. 2 Acetyl-CoA <=> CoA + Acetoacetyl-CoA (R00238, EC 2.3.1.16, 2.3.1.9). Catalysed by acetyl-CoA C-acetyltransferase: ACAT1; acetyl-CoA acyltransferase 2: ACAA2.

## beta-Oxidation, peroxisome, VLCFA (module M00861, partly present)
1) (6Z,9Z,12Z,15Z,18Z,21Z)-Tetracosahexaenoyl-CoA => (2E,6Z,9Z,12Z,15Z,18Z,21Z)-Tetracosaheptaenoyl-CoA. (6Z,9Z,12Z,15Z,18Z,21Z)-Tetracosahexaenoyl-CoA + Oxygen <=> (2E,6Z,9Z,12Z,15Z,18Z,21Z)-Tetracosaheptaenoyl-CoA + Hydrogen peroxide (R07934, EC 1.3.3.6). Catalysed by acyl-CoA oxidase: ACOX3, ACOX1.
2) (2E,6Z,9Z,12Z,15Z,18Z,21Z)-Tetracosaheptaenoyl-CoA => (3R,6Z,9Z,12Z,15Z,18Z,21Z)-3-Hydroxytetracosahexaenoyl-CoA. Reaction R07935.
3) (3R,6Z,9Z,12Z,15Z,18Z,21Z)-3-Hydroxytetracosahexaenoyl-CoA => (6Z,9Z,12Z,15Z,18Z,21Z)-3-Oxotetracosahexaenoyl-CoA. Reaction R07936.
4) (6Z,9Z,12Z,15Z,18Z,21Z)-3-Oxotetracosahexaenoyl-CoA => (4Z,7Z,10Z,13Z,16Z,19Z)-Docosahexaenoyl-CoA. (4Z,7Z,10Z,13Z,16Z,19Z)-Docosahexaenoyl-CoA + Acetyl-CoA <=> CoA + (6Z,9Z,12Z,15Z,18Z,21Z)-3-Oxotetracosahexaenoyl-CoA (R07937, EC 2.3.1.176). Catalysed by sterol carrier protein 2: SCP2 (308260088).
5) New starting compound: (6Z,9Z,12Z,15Z,18Z)-Tetracosapentaenoyl-CoA => (2E,6Z,9Z,12Z,15Z,18Z)-Tetracosahexaenoyl-CoA. (6Z,9Z,12Z,15Z,18Z)-Tetracosapentaenoyl-CoA + Oxygen <=> (2E,6Z,9Z,12Z,15Z,18Z)-Tetracosahexaenoyl-CoA + Hydrogen peroxide (R07950, EC 1.3.3.6). Catalysed by acyl-CoA oxidase: ACOX3, ACOX1.
6) (2E,6Z,9Z,12Z,15Z,18Z)-Tetracosahexaenoyl-CoA => (3R,6Z,9Z,12Z,15Z,18Z)-3-Hydroxytetracosapentaenoyl-CoA. Reaction R07951.
7) (3R,6Z,9Z,12Z,15Z,18Z)-3-Hydroxytetracosapentaenoyl-CoA => (6Z,9Z,12Z,15Z,18Z)-3-Oxotetracosapentaenoyl-CoA. Reaction R07952.
8) (6Z,9Z,12Z,15Z,18Z)-3-Oxotetracosapentaenoyl-CoA => (4Z,7Z,10Z,13Z,16Z)-Docosapentaenoyl-CoA. (4Z,7Z,10Z,13Z,16Z)-Docosapentaenoyl-CoA + Acetyl-CoA <=> CoA + (6Z,9Z,12Z,15Z,18Z)-3-Oxotetracosapentaenoyl-CoA (R07953, EC 2.3.1.176). Catalysed by sterol carrier protein 2: SCP2.

## Fatty acid biosynthesis, initiation (module M00082, partly present)
1) Acetyl-CoA => Malonyl-CoA. Reaction R00742.
2) Malonyl-CoA => Malonyl-[acyl-carrier protein]. Malonyl-CoA + Acyl-carrier protein <=> CoA + Malonyl-[acyl-carrier protein] (R01626, EC 2.3.1.85). Catalysed by fatty acid synthase, animal type: FASN.
3) From the substrate of step 1: Acetyl-CoA => Acetyl-[acyl-carrier protein]. Acetyl-CoA + Acyl-carrier protein <=> CoA + Acetyl-[acyl-carrier protein] (R01624, EC 2.3.1.85). Catalysed by fatty acid synthase, animal type: FASN.
4) Acetyl-[acyl-carrier protein] + Malonyl-[acyl-carrier protein] => Acetoacetyl-[acp]. Reaction R04355 (FASN, OXSM), as in step 1 of module M00083.

## Further reactions
  Hexadecanoic acid => Palmitoyl-CoA. ATP + Hexadecanoic acid + CoA <=> AMP + Palmitoyl-CoA + Diphosphate (R01280, EC 6.2.1.3). Catalysed by long-chain-fatty-acid---CoA ligase: ACSL3 (308258396), ACSL5 (308262529), ACSL6 (308265579), ACSL1 (308273525), ACSL4 (308279263).
  Hexadecanoyl-[acp] => Hexadecanoic acid. Hexadecanoyl-[acp] + H2O <=> Acyl-carrier protein + Hexadecanoic acid (R01706, EC 2.3.1.85). Catalysed by fatty acid synthase, animal type: FASN.
  Hexadecanoyl-[acp] => 3-Oxostearoyl-[acp]. Hexadecanoyl-[acp] + Malonyl-[acyl-carrier protein] <=> 3-Oxostearoyl-[acp] + Acyl-carrier protein + CO2 (R07762, EC 2.3.1.179). Catalysed by 3-oxoacyl-[acyl-carrier-protein] synthase II: OXSM.
  Palmitoyl-CoA => Hexadecanoic acid. Palmitoyl-CoA + H2O <=> CoA + Hexadecanoic acid (R01274, EC 3.1.2.22). Catalysed by palmitoyl-protein thioesterase: PPT1 (308261112), PPT2 (308273505).
  (2E)-Octadecenoyl-CoA => Stearoyl-CoA. (2E)-Octadecenoyl-CoA + NADPH + H+ <=> Stearoyl-CoA + NADP+ (R07761, EC 1.3.1.93). Catalysed by very-long-chain enoyl-CoA reductase: TECR (308276290).
  Links Stearoyl-CoA and Oleoyl-CoA. Stearoyl-CoA + 2 Ferrocytochrome b5 + Oxygen + 2 H+ <=> Oleoyl-CoA + 2 Ferricytochrome b5 + 2 H2O (R02222, EC 1.14.19.1). Catalysed by stearoyl-CoA desaturase (Delta-9 desaturase): LOC308261581 (308261581), LOC308262436 (308262436), LOC308262437 (308262437), LOC308262577 (308262577), LOC308262688 (308262688), SCD5 (308264074).
  L-Palmitoylcarnitine => Palmitoyl-CoA. Palmitoyl-CoA + L-Carnitine <=> CoA + L-Palmitoylcarnitine (R01923, EC 2.3.1.21). Catalysed by carnitine O-palmitoyltransferase 2: CPT2 (308259853); carnitine O-palmitoyltransferase 1, muscle isoform: CPT1B (308270623); carnitine O-palmitoyltransferase 1, brain isoform: CPT1C (308267742).

## Modules complete in this genome
  beta-Oxidation, acyl-CoA synthesis (M00086)
  Fatty acid biosynthesis, elongation (M00083)
  beta-Oxidation (M00087)
